One subsystem of SRR9205580.asm1 (Gibbons-Lab/2021_microbiome_course_data), a genome-scale metabolic model of an organism or community that the file does not name: 17 reactions and 17 genes.
The model file names no subsystems; reactions are grouped by the subsystem or pathway that their identifiers have in BiGG, VMH, KEGG or MetaCyc, so a group may be only a fragment of its pathway.

1. 3-sulfino-alanine transaminase (irreversible), EC 2.6.1.1
   3-Sulfino-L-alanine + 2-Oxoglutarate + H+ ⇌ 3-Sulfinopyruvate + L-Glutamate  (cytosol)
   Genes: k141_34_136 or k141_46_374
   MetaNetX MNXR94980

2. Alanyl aminopeptidase (cys-gly), EC 3.4.11.1, 3.4.11.2, 3.4.11.23, 3.4.13.-, 3.4.13.18
   Cys Gly + H2O → L-Cysteine + Glycine  (cytosol)
   Genes: k141_39_45
   Rhea 28783, 28784; KEGG R00899; MetaNetX MNXR95828

3. Cysteine Desulfhydrase, EC 4.4.1.1, 4.4.1.28, 4.4.1.8
   L-Cysteine + H2O → Hydrogen sulfide + Ammonium + Pyruvate  (cytosol)
   Genes: k141_12_222 or k141_46_147 or k141_46_160 or k141_46_347
   Rhea 24931, 24932; KEGG R00782; MetaNetX MNXR96994

4. Cysteine synthase, EC 2.5.1.47, 2.5.1.65
   O-Acetyl-L-serine + Hydrogen sulfide → Acetate + L-Cysteine + H+  (cytosol)
   Genes: k141_25_75 or k141_46_146 or k141_46_147
   Rhea 14829, 14830; KEGG R00897; MetaNetX MNXR97007

5. Cysteine desulfurase
   L-Cysteine ⇌ L-Alanine + Sulfur  (cytosol)
   Genes: k141_28_123
   MetaNetX MNXR138195

6. Cysteine transaminase, EC 2.6.1.1, 2.6.1.3
   2-Oxoglutarate + L-Cysteine → L-Glutamate + Mercaptopyruvate  (cytosol)
   Genes: k141_34_136 or k141_46_374
   Rhea 17441, 17442; KEGG R00895, R00896; MetaNetX MNXR96990

7. 3-mercaptopyruvate sulfurtransferase, EC 2.8.1.2
   Hydrogen cyanide + Mercaptopyruvate → H+ + Pyruvate + Thiocyanate  (cytosol)
   Rhea 21740, 21741; KEGG R03106; MetaNetX MNXR138585

8. Cysteine synthase, EC 2.5.1.47, 2.5.1.65
   O-Acetyl-L-serine + Hydrogen sulfide → Acetate + L-Cysteine + H+  (cytosol)
   Genes: k141_46_146
   Rhea 14829, 14830; KEGG R00897; MetaNetX MNXR97007

9. ASPA2
   3-Sulfino-L-alanine + 2-Oxoglutarate + H+ → 3-Sulfinopyruvate + L-Glutamate  (cytosol)
   Genes: k141_34_136

10. Sulfate adenyltransferase, EC 2.7.7.4
   ATP + GTP + H2O + Sulfate → Adenosine 5'-phosphosulfate + GDP + Phosphate + Diphosphate  (cytosol)
   Genes: k141_25_77 and k141_25_78
   MetaNetX MNXR104241

11. Adenylyl-sulfate kinase, EC 2.7.1.25
   Adenosine 5'-phosphosulfate + ATP → ADP + H+ + 3'-Phosphoadenylyl sulfate  (cytosol)
   Genes: k141_25_78 or (k141_25_77 and k141_25_78)
   Rhea 24152, 24153; KEGG R00509; MetaNetX MNXR95159

12. Phosphoadenylyl-sulfate reductase (thioredoxin), EC 1.8.4.8
   3'-Phosphoadenylyl sulfate + Reduced thioredoxin → 2 H+ + Adenosine 3',5'-bisphosphate + Sulfite + Oxidized thioredoxin  (cytosol)
   Genes: k141_12_120 or k141_25_76 or (k141_12_120 and k141_25_76)
   KEGG R02021; MetaNetX MNXR102376

13. Sulfite reductase (NADPH2), EC 1.8.1.2
   5 H+ + 3 Nicotinamide adenine dinucleotide phosphate - reduced + Sulfite → 3 H2O + Hydrogen sulfide + 3 Nicotinamide adenine dinucleotide phosphate  (cytosol)
   Genes: k141_12_37 or k141_25_82 or (k141_12_37 and k141_25_82)
   Rhea 13801, 13802; KEGG R00858; MetaNetX MNXR104650

14. Serine O-acetyltransferase, EC 2.3.1.30
   Acetyl-CoA + L-Serine ⇌ O-Acetyl-L-serine + Coenzyme A  (cytosol)
   Genes: k141_28_65
   Rhea 24560, 24561; KEGG R00586; MetaNetX MNXR104275

15. Cysteine synthase  Thiosulfate, EC 2.5.1.47, 2.5.1.49, 4.2.99.8
   O-Acetyl-L-serine + Reduced thioredoxin + Thiosulfate → Acetate + L-Cysteine + H+ + Sulfite + Oxidized thioredoxin  (cytosol)
   Genes: k141_46_146 or k141_46_147
   KEGG R04859; MetaNetX MNXR95636

16. O-acetyl-L-serine sulfhydrylase, EC 2.5.1.47
   O-Acetyl-L-serine + Thiosulfate → Acetate + S-Sulfo-L-cysteine  (cytosol)
   Genes: k141_12_222 or k141_46_146
   Rhea 30891, 30892; KEGG R03132; MetaNetX MNXR95415

17. S-sulfo-L-cysteine sulfite lyase
   2 Reduced glutathione + S-Sulfo-L-cysteine → L-Cysteine + Oxidized glutathione + H+ + Sulfite  (cytosol)
   MetaNetX MNXR104299

Genes: k141_34_136, k141_46_374, k141_25_78, k141_25_77, k141_46_146, k141_46_147, k141_39_45, k141_12_222, k141_46_160, k141_46_347, k141_28_123, k141_25_75, k141_12_120, k141_25_76, k141_28_65, k141_12_37, k141_25_82

Subsystem: Cysteine Metabolism